Carbohydrates and related molecules in Bacillus mycoides ATCC 6462
Subsystem of EMBL GEMs Bacillus mycoides ATCC 6462, a genome-scale metabolic model of Bacillus mycoides ATCC 6462. It holds 13 reactions and 13 genes.
The model file names no subsystems; reactions are grouped by the subsystem or pathway that their identifiers have in BiGG, VMH, KEGG or MetaCyc, so a group may be only a fragment of its pathway.

1. Aldehyde dehydrogenase  propanal  NAD (ALDD3)
   H2O + NAD+ + Propanal => 2 H+ + NADH + Propionate (n-C3:0)  (cytosol)
   Genes: WP_002014355.1

2. Aldehyde dehydrogenase  aminoacetaldehyde  NAD (ALDD31_1)
   H2O + NAD+ + Aminoacetaldehyde => Glycine + H+ + NADH  (cytosol)
   Genes: WP_002014355.1

3. Aldehyde dehydrogenase  hexanal  NAD (ALDD6), EC 1.2.1.3, 1.2.1.36, 1.2.1.48
   H2O + NAD+ + Hexanal => 2 H+ + Hexanoate (n-C6:0) + NADH  (cytosol)
   Genes: WP_002014355.1

4. Arabinose reductase (ARABRr), EC 1.1.1.2, 1.1.1.21
   L-Arabinose + H+ + NADPH <=> NADP+ + L Arabinitol  (cytosol)
   Genes: EXW63_RS12940 [WP_002063472_1] or WP_002068247.1

5. FORAMD, EC 3.5.1.49
   H2O + Formamide => Formate + Ammonium  (cytosol)

6. Glyoxalate carboligase (GLXCBL), EC 4.1.1.47
   2 Glyoxylate + H+ => CO2 + 2 Hydroxy 3 oxopropanoate  (cytosol)
   Genes: WP_002168427.1

7. 2 hydroxy 3 oxopropionate reductase  NAD (HOXPRx), EC 1.1.1, 1.1.1.60
   (R)-Glycerate + NAD+ <=> H+ + NADH + 2 Hydroxy 3 oxopropanoate  (cytosol)
   Genes: WP_002128930.1

8. Gluconokinase (GNKr), EC 2.7.1.12
   ATP + D Gluconate => 6-Phospho-D-gluconate + ADP + H+  (cytosol)
   Genes: WP_033708043.1

9. Inositol catabolic reactions  lumped (INSCR)
   ATP + 2-Inosose => ADP + Dihydroxyacetone phosphate + 2 H+ + Malonate semialdehyde  (cytosol)

10. Methyl cis aconitase (MCA)
   2-Methylcitrate <=> Methylisocitrate  (cytosol)
   Genes: prpD [WP_002085755_1]

11. Maltodextrin glucosidase  dextrin (MLTG6)
   2 H2O + Dextrin => 2 D-Glucose  (cytosol)
   Genes: WP_016120756.1

12. Salicin 6 phosphate glucohydrolase (S6PG), EC 3.2.1.86
   H2O + Salicin 6-phosphate => D-Glucose 6-phosphate + 2 Hydroxymethyl phenol  (cytosol)
   Genes: WP_002089625.1 or WP_003193231.1

13. Succinate dehydrogenase (SUCD5_BS)
   FADH2 [cytosol] + 2 H+ [extracellular space] + Menaquinone 7 [cytosol] => FAD [cytosol] + 2 H+ [cytosol] + Menaquinol 7 [cytosol]
   Genes: sdhC [WP_002015407_1] and sdhA [WP_002034228_1] and WP_033734270.1

Genes: WP_002014355.1, EXW63_RS12940, WP_002068247.1, WP_002168427.1, WP_033708043.1, WP_002128930.1, prpD, WP_016120756.1, WP_002089625.1, WP_003193231.1, sdhC, sdhA, WP_033734270.1